One subsystem of AGORA2 Escherichia coli 75, a genome-scale metabolic model of Escherichia coli 75, version 2.01: 32 reactions and 38 genes.

reaction | equation | compartment | EC | gene rule | PMID
acyl-CoA dehydrogenase (Isobutiryl-CoA) | 2 isobutyryl-CoA(4-) + O2 -> 2 2-Methylprop-2-enoyl-CoA + 2 Water | cytosol | 1.3.8.1 | EC75_RS00220 | -
(2S)-alpha-Leucine 2,3-aminomutase | L-leucine <-> (3R)-beta-Leucine | cytosol | - | EC75_RS15285 | -
dihydroxy-acid dehydratase (2,3-dihydroxy-3-methylbutanoate) | (R)-2,3-Dihydroxy-3-methylbutanoate -> 3-methyl-2-oxobutanoate + Water | cytosol | 4.2.1.9 | 752788.3.1054.peg | -
3-methyl-2-oxobutanoate synthase | 3-Carboxy-3-hydroxy-4-methylpentanoate + Coenzyme A + proton <-> 3-methyl-2-oxobutanoate + Acetyl-CoA + Water | cytosol | 2.3.3.13, 4.1.3.12 | 752788.3.356.peg | -
Valine Transaminase | 2-Oxoglutarate + L-valine <-> 3-methyl-2-oxobutanoate + L-glutamate | cytosol | 2.6.1.42, 2.6.1.6 | 752788.3.1055_18.peg | -
Valine-pyruvate aminotransferase, reversible | Pyruvate + L-valine <-> 3-methyl-2-oxobutanoate + L-alanine | cytosol | 2.6.1.66 | 752788.3.25.peg | -
Isoleucine Transaminase | 2-Oxoglutarate + L-isoleucine <-> 3-methyl-2-oxopentanoate + L-glutamate | cytosol | 2.6.1.42 | 752788.3.1055_18.peg | -
2-oxoisovalerate dehydrogenase (acylating; 3-methyl-2-oxopentanoate) | 3-methyl-2-oxopentanoate + Coenzyme A + Nicotinamide adenine dinucleotide -> 2-methylbutanoyl-CoA(4-) + Carbon dioxide + Nicotinamide adenine dinucleotide - reduced | cytosol | 1.2.1.25 | - | -
(S)-2-methylbutanoyl-CoA:oxygen 2,3-oxidoreductase | 2 2-methylbutanoyl-CoA(4-) + O2 -> 2 2-methylcrotonoyl-CoA(4-) + 2 Water | cytosol | 1.3.8.1 | EC75_RS00220 | -
Leucine Transaminase | 2-Oxoglutarate + L-leucine <-> 4-methyl-2-oxopentanoate + L-glutamate | cytosol | 2.6.1.42, 2.6.1.6, 2.6.1.67 | 752788.3.1055_18.peg | -
2-oxoisovalerate dehydrogenase (acylating; 4-methyl-2-oxopentaoate) | 4-methyl-2-oxopentanoate + Coenzyme A + Nicotinamide adenine dinucleotide <-> Carbon dioxide + Isovaleryl-CoA + Nicotinamide adenine dinucleotide - reduced | cytosol | 1.2.1.25 | - | -
3 hydroxyisobutyrate dehydrogenase | 3-hydroxy-2-methylpropanoate + Nicotinamide adenine dinucleotide -> 2-methyl-3-oxopropanoate + proton + Nicotinamide adenine dinucleotide - reduced | cytosol | 1.1.1.31 | EC75_RS14925 or EC75_RS16880 | -
(2R,3S)-3-methylmalate:NAD+ oxidoreductase | D-erythro-3-Methylmalate + Nicotinamide adenine dinucleotide -> 2-Oxobutanoate + Carbon dioxide + Nicotinamide adenine dinucleotide - reduced | cytosol | - | 752788.3.357.peg | -
(S)-2-Aceto-2-hydroxybutanoate pyruvate-lyase (carboxylating) | 2-Oxobutanoate + Hydroxy ethyl Thiamin diphosphate <-> (S)-2-Aceto-2-hydroxybutanoate + Thiamine diphosphate | cytosol | 2.2.1.6 | 752788.3.1056_7.peg or 752788.3.1057_6.peg or 752788.3.2435_7.peg or 752788.3.2436_6.peg or 752788.3.352_7.peg or 752788.3.353_6.peg | -
(S)-2-Aceto-2-hydroxybutanoate isomerase | (S)-2-Aceto-2-hydroxybutanoate <-> (R)-3-Hydroxy-3-methyl-2-oxopentanoate | cytosol | 1.1.1.86, 5.4.99.3 | (WP_000024939.1 or EC75_RS16530) or (EC75_RS16530 or WP_000024939.1) | -
(R)-2,3-Dihydroxy-3-methylpentanoate:NADP+ oxidoreductase | (R)-2,3-Dihydroxy-3-methylpentanoate + Nicotinamide adenine dinucleotide phosphate <-> (R)-3-Hydroxy-3-methyl-2-oxopentanoate + proton + Nicotinamide adenine dinucleotide phosphate - reduced | cytosol | 1.1.1.86 | (EC75_RS16530 or WP_000024939.1) or (WP_000024939.1 or EC75_RS16530) | -
ketol-acid reductoisomerase (2-Acetolactate) | (S)-2-Aceto-2-hydroxybutanoate + proton + Nicotinamide adenine dinucleotide phosphate - reduced <-> (R)-2,3-Dihydroxy-3-methylpentanoate + Nicotinamide adenine dinucleotide phosphate | cytosol | 1.1.1.86 | 752788.3.1051.peg | -
Dihydroxy-acid dehydratase (2,3-dihydroxy-3-methylpentanoate) | (R)-2,3-Dihydroxy-3-methylpentanoate -> 3-methyl-2-oxopentanoate + Water | cytosol | 4.2.1.9 | 752788.3.1054.peg | -
pyruvatethiamin diphosphate acetaldehydetransferase | proton + Pyruvate + Thiamine diphosphate -> Carbon dioxide + Hydroxy ethyl Thiamin diphosphate | cytosol | 2.2.1.6 | ((EC75_RS16500 or EC75_RS19825 or EC75_RS09960) and (EC75_RS09965 or EC75_RS17360 or EC75_RS16505 or WP_001446892.1 or EC75_RS19830)) or (EC75_RS19995 or WP_000003820.1) or WP_001387298.1 | -
2-Acetolactate pyruvate-lyase (carboxylating) | (S)-2-Acetolactate + Thiamine diphosphate <-> Hydroxy ethyl Thiamin diphosphate + Pyruvate | cytosol | 2.2.1.6 | 752788.3.1056_7.peg or 752788.3.1057_6.peg or 752788.3.2435_7.peg or 752788.3.2436_6.peg or 752788.3.352_7.peg or 752788.3.353_6.peg | -
acetolactate synthase | proton + 2 Pyruvate -> (S)-2-Acetolactate + Carbon dioxide | cytosol | 2.2.1.6 | WP_001387298.1 | -
(S)-2-Acetolactate isomerase | (S)-2-Acetolactate <-> 2-Oxo-3-hydroxyisovalerate | cytosol | 5.4.99.3, 1.1.1.86 | 752788.3.1051.peg | -
ketol-acid reductoisomerase (2,3-dihydroxy-3-methylbutanoate) | (R)-2,3-Dihydroxy-3-methylbutanoate + Nicotinamide adenine dinucleotide phosphate <-> 2-Oxo-3-hydroxyisovalerate + proton + Nicotinamide adenine dinucleotide phosphate - reduced | cytosol | 1.1.1.86 | 752788.3.1051.peg | -
ketol-acid reductoisomerase (2,3-dihydroxy-3-methylbutanoate) | (R)-2,3-Dihydroxy-3-methylbutanoate + Nicotinamide adenine dinucleotide phosphate <-> (S)-2-Acetolactate + proton + Nicotinamide adenine dinucleotide phosphate - reduced | cytosol | 1.1.1.86 | 752788.3.1051.peg | -
Lipoamide synthase | S-Acetyldihydrolipoamide + Thiamine diphosphate -> Hydroxy ethyl Thiamin diphosphate + lipoamide | cytosol | 1.2.4.1 | EC75_RS19995 or WP_000003820.1 | -
3-isopropylmalate dehydrogenase (EC 1.1.1.85) | 3-Carboxy-2-hydroxy-4-methylpentanoate + Nicotinamide adenine dinucleotide <-> 3-Carboxy-4-methyl-2-oxopentanoate + proton + Nicotinamide adenine dinucleotide - reduced | cytosol | 1.1.1.85 | 752788.3.357.peg | -
2-Oxo-4-methyl-3-carboxypentanoate decarboxylation | 3-Carboxy-4-methyl-2-oxopentanoate + proton -> 4-methyl-2-oxopentanoate + Carbon dioxide | cytosol | 1.1.1.85 | - | -
3-isopropylmalate dehydratase | 3-Carboxy-2-hydroxy-4-methylpentanoate <-> 2-Isopropylmaleate + Water | cytosol | 4.2.1.33 | 752788.3.358_15.peg or 752788.3.359_16.peg | -
2-isopropylmalate hydratase | 2-Isopropylmaleate + Water <-> 3-Carboxy-3-hydroxy-4-methylpentanoate | cytosol | 4.2.1.33 | 752788.3.358_15.peg or 752788.3.359_16.peg | -
2-Methylacetyl-CoA thiolase | 2-methylacetoacetyl-CoA(4-) + Coenzyme A -> Acetyl-CoA + Propanoyl-CoA | cytosol | 2.3.1.16 | EC75_RS16875 or WP_000531942.1 or EC75_RS15500 or WP_000438758.1 or EC75_RS14920 | -
Methylmalonyl Coenzyme A Decarboxylase | proton + (S)-methylmalonyl-CoA(5-) -> Carbon dioxide + Propanoyl-CoA | cytosol | 4.1.1.9 | EC75_RS12005 or WP_000122080.1 | -
(2R,3S)-2-methylmalyl-CoA hydro-lyase (2-methylfumaryl-CoA-forming) | L-erythro-3-Methylmalyl-CoA <-> Water + proton + Mesaconyl-CoA | cytosol | - | EC75_RS16880 or EC75_RS14925 | -

Genes: EC75_RS16530, WP_000024939.1, 752788.3.356.peg, 752788.3.1056_7.peg, 752788.3.1057_6.peg, 752788.3.2435_7.peg, 752788.3.2436_6.peg, 752788.3.352_7.peg, 752788.3.353_6.peg, WP_001387298.1, EC75_RS16500, EC75_RS19825, EC75_RS09960, EC75_RS09965, EC75_RS17360, EC75_RS16505, WP_001446892.1, EC75_RS19830, EC75_RS19995, WP_000003820.1, EC75_RS00220, 752788.3.1051.peg, EC75_RS15285, 752788.3.1054.peg, EC75_RS14925, EC75_RS16880, 752788.3.1055_18.peg, 752788.3.357.peg, 752788.3.358_15.peg, 752788.3.359_16.peg, EC75_RS16875, WP_000531942.1, EC75_RS15500, WP_000438758.1, EC75_RS14920, EC75_RS12005, WP_000122080.1, 752788.3.25.peg

Subsystem: Valine, leucine, and isoleucine metabolism